One subsystem of Path2Models BMID000000140224, a genome-scale metabolic model of Polynucleobacter necessarius subsp. asymbioticus (strain DSM 18221 / CIP 109841 / QLW-P1DMWA-1): 10 reactions and 7 genes.
The model assigns no subsystems; reactions are grouped by the KEGG pathway of their KEGG reaction, so a group may be only a fragment of its pathway. Arrows are two-way because the pipeline did not curate directions.

1. Succinate-semialdehyde:NADP+ oxidoreductase, EC 1.2.1.16, 1.2.1.79
   2 H(+) + succinate(2-) + NADPH <=> 4-oxobutanoate + H2O + NADP(+)  (intracellular)
   Genes: PNUC_RS01390

2. Succinate-semialdehyde:NAD+ oxidoreductase, EC 1.2.1.16, 1.2.1.24
   2 H(+) + NADH(2-) + succinate(2-) <=> 4-oxobutanoate + H2O + NAD(+)  (intracellular)
   Genes: PNUC_RS01390

3. 4-hydroxyphenylacetate,NADH:oxygen oxidoreductase (3-hydroxylating), EC 1.14.14.9
   H2O + (3,4-dihydroxyphenyl)acetate + NAD(+) <=> H(+) + NADH(2-) + dioxygen + 4-hydroxyphenylacetate  (intracellular)
   Genes: PNUC_RS01940

4. 3-Hydroxyphenylacetate,NADH:oxygen oxidoreductase (3-hydroxylating), EC 1.14.14.9
   H2O + (3,4-dihydroxyphenyl)acetate + NAD(+) <=> H(+) + NADH(2-) + 3-hydroxyphenylacetate + dioxygen  (intracellular)
   Genes: PNUC_RS01940

5. L-Tyrosine:oxygen oxidoreductase (deaminating), EC 1.4.3.2
   H(+) + H2O + dioxygen + L-tyrosine zwitterion <=> H(+) + NH4(+) + 3-(4-hydroxyphenyl)pyruvate + hydrogen peroxide  (intracellular)
   Genes: hisC or hisC or PNUC_RS07820

6. L-tyrosine:2-oxoglutarate aminotransferase, EC 2.6.1.1, 2.6.1.5, 2.6.1.57, 2.6.1.9
   2-oxoglutarate + L-tyrosine zwitterion <=> 3-(4-hydroxyphenyl)pyruvate + L-glutamate  (intracellular)
   Genes: hisC or hisC or PNUC_RS07820

7. L-tyrosine:pyruvate aminotransferase, EC 2.6.1.58
   pyruvate + L-tyrosine zwitterion <=> 3-(4-hydroxyphenyl)pyruvate + L-alanine zwitterion  (intracellular)
   Genes: hisC or hisC or PNUC_RS07820

8. 4-Maleylacetoacetate cis-trans-isomerase, EC 5.2.1.2
   4-maleylacetoacetate <=> 4-fumarylacetoacetate(2-)  (intracellular)
   Genes: maiA

9. 5-Carboxymethyl-2-hydroxymuconate delta2,delta4-2-oxo,delta3-isomerase, EC 5.3.3.10
   (3E)-5-oxopent-3-ene-1,2,5-tricarboxylate <=> 5-Carboxy-2-oxohept-3-enedioate  (intracellular)
   Genes: PNUC_RS07170

10. 3-fumarylpyruvate fumarylhydrolase, EC 3.7.1.-, 3.7.1.20, 3.7.1.5
   H2O + 3-fumarylpyruvate <=> H(+) + pyruvate + fumarate(2-)  (intracellular)
   Genes: PNUC_RS06930

Subsystem: Tyrosine metabolism